# alpha-Linolenic acid metabolism - Brevibacillus sp. NSP2.1
KEGG pathway brep00592
Organism: Brevibacillus sp. NSP2.1 (Prokaryotes > Bacteria > Bacilli > Brevibacillus)
Projected from a reference pathway through KEGG orthologs, so not all of it need apply to this organism.
Only part of this genome's gene assignments is listed here.
Class: Metabolism > Lipid metabolism

Reactions:
  3-Oxo-OPC8-CoA => OPC6-CoA. OPC6-CoA + Acetyl-CoA <=> CoA + 3-Oxo-OPC8-CoA (R07891, EC 2.3.1.16). Catalysed by acetyl-CoA acyltransferase: M655_005055.
  3-Oxo-OPC6-CoA => OPC4-CoA. OPC4-CoA + Acetyl-CoA <=> CoA + 3-Oxo-OPC6-CoA (R07895, EC 2.3.1.16). Catalysed by acetyl-CoA acyltransferase: M655_005055.
  3-Oxo-OPC4-CoA => (+)-7-Isojasmonic acid CoA. (+)-7-Isojasmonic acid CoA + Acetyl-CoA <=> CoA + 3-Oxo-OPC4-CoA (R07899, EC 2.3.1.16). Catalysed by acetyl-CoA acyltransferase: M655_005055.
